A KEGG organism pathway
Organism: Paenibacillus sp. FSL R7-0273 (Prokaryotes > Bacteria > Bacilli > Paenibacillus)
The steps and any description are KEGG's general ones. This genome's genes are matched to them by orthology.

## Genes
R70723_00210: transcription-repair coupling factor [K03723; EC 5.6.2.4]
R70723_10880: excinuclease ABC subunit A [K03701]
R70723_29995: excinuclease ABC subunit A [K03701]
R70723_30000: excinuclease ABC subunit B [K03702]
R70723_27160: excinuclease ABC subunit C [K03703]
R70723_31755: UvrABC system subunit C [K03703]
R70723_01475: ATP-dependent DNA helicase UvrD [K03657; EC 5.6.2.4]
R70723_04235: helicase [K03657; EC 5.6.2.4]
R70723_13840: helicase [K03657; EC 5.6.2.4]
R70723_25375: helicase UvrD [K03657; EC 5.6.2.4]
R70723_29865: ATP-dependent DNA helicase PcrA [K03657; EC 5.6.2.4]
R70723_10685: DNA polymerase I [K02335; EC 2.7.7.7]
R70723_29860: NAD-dependent DNA ligase LigA [K01972; EC 6.5.1.2]
R70723_13530: helicase [K10843; EC 5.6.2.4]
R70723_31000: ATP-dependent helicase [K10844; EC 5.6.2.3]

This pathway is Nucleotide excision repair - Paenibacillus sp. FSL R7-0273.
KEGG pathway paea03420
Class: Genetic Information Processing > Replication and repair
